Exchange and demand reactions in Prevotella aff ruminicola Tc2 24 TC2 24
Subsystem of EMBL GEMs Prevotella aff ruminicola Tc2 24 TC2 24, a genome-scale metabolic model of Prevotella aff ruminicola Tc2 24 TC2 24. It holds 158 reactions.

Boundary reactions, extracellular space, both ways: (S)-Propane-1,2-diol; D-Glucose; H2O; 2',3'-Cyclic AMP; 2',3'-Cyclic CMP; 2',3'-Cyclic GMP; 2',3'-Cyclic UMP; H+; 2-Phosphoglycolate; L-Leucine; 3-Methylbutanoic acid; L-alanine-D-glutamate-meso-2,6-diaminoheptanedioate; L-Alanine; Chloride; L-alanine-D-glutamate-meso-2,6-diaminoheptanedioate-D-alanine; L-Arabinose; Alpha-L-Arabinan (3 subunits); L Arabinitol; Acetaldehyde; Acetate; N-Acetylmuramate; Phosphate; Adenosine; Inosine; Ammonium; Adenine; 2-Oxoglutarate; L-Malate; L-Asparagine; D-Alanine; L-Glutamine; Glycine; Cys-Gly; Maltose; Maltotriose; Starch n=1200 repeat units (300 repeat units amylose, 900 repeat units amylopectin, corresponds to potatoe starch); Amylose (n=300 repeat units, alpha-1,4-glc); N-Acetyl-D-glucosamine(anhydrous)N-Acetylmuramic acid; D Arabinose; Fe3+; L-Aspartate; Potassium; L-Proline; Methanol; Butyrate (n-C4:0); Benzoate; Calcium; Cellulose (n=6 repeating units); Citrate; Magnesium; Mn2+; Co2+; Zinc; Succinate; Formate; Cold adapted KDO(2)-lipid (A); CO2; Cu2+; O2; L-Glutamate; Cytidine; Deoxyadenosine; Deoxyinosine; DAMP; Decanoate (n-C10:0); DCMP; Deoxycytidine; DGMP; Deoxyguanosine; DIMP; D-Lactate; D-Serine; DUMP; Deoxyuridine; Phosphoethanolamine KDO(2)-lipid (A); D-Galacturonate; Ethanesulfonate; Ethanol; H2; Fe2+; Enterochelin; Fe-enterobactin; L-Fucose; Fumarate; Glycerophosphoglycerol; D-Galactose; Galactomannan(n=4 repeat units mannose, alpha-1,4 man); Galactomannan (n=600 repeat units mannose, alpha-1,4 man); Galactomannan(n=6 repeat units mannose, alpha-1,4 man); Galactitol; D-Glucosamine 6-phosphate; Reduced glutathione; D-Glucuronate; Beta-1,3/1,4-glucan (Barley, n=6, Glc beta1->3,4 Glc); Beta-1,3/1,4-glucan (Barley, n=4, Glc beta1->3,4 Glc); Glycolate; Glycogen (n=1500 repeat units) (glc alpha 1,4/6 glc); Glycerol; Guanosine; Oxidized glutathione; Hydrogen peroxide; Guanine; Hydrogen sulfide; Protoheme; 4-Hydroxyphenylacetate; Hypoxanthine; Isobutyrate; L-Isoleucine; Myo-Inositol; KDO(2)-lipid IV(A); Alpha L Arabinan; Lactose; L-alanine-L-glutamate; L-Lactate; Laminaribiose; Laminarin (n=30 repeat units, beta -1,3 glc); L-Lyxose; Mannotetraose; Melibiose; Undecaprenyl diphosphate; Nitrite; UMP; Nitrate; Uridine; Undecaprenyl diphosphate galactose-rhamnose-mannose-abequose-acetyl; Octanoate (n-C8:0); Phenylacetic acid; (R)-Pantothenate; Propionate (n-C3:0); L-Prolinylglycine; Pullulan (n=1200 repeat units, alpha-1,4 and alph-1,6 bounds); Pyruvate; Sulfate; L-Valine; Raffinose; Spermidine; L-Rhamnose; Salmochelin-S4-Fe-III; Salmochelin-S4; D-Sorbitol; D-tartrate; Thiamin; Thymidine; Toluene; Undecaprenyl phosphate; Uracil; Xanthine; Xanthosine; Xylan (12 backbone units, 3 glcur side chain); Xylan (4 backbone units, 1 glcur side chain).
Boundary reactions, extracellular space, both ways: Xylan (8 backbone units, 2 glcur side chain); Xylotriose; D-Xylose; Xylobiose.
Boundary reactions, cytosol, leaves the system: P-Cresol; 4-Hydroxy-benzyl alcohol; 5'-deoxyribose; (2R,4S)-2-methyl-2,3,3,4-tetrahydroxytetrahydrofuran.